One subsystem of AGORA2 Helicobacter pylori Rif1, a genome-scale metabolic model of Helicobacter pylori Rif1, version 2.01: 26 reactions and 22 genes.
Reactions are grouped by the subsystem they have in other AGORA2 strains.

1. 4-amino-4-deoxychorismate synthase, EC 2.6.1.85
   chorismate + L-glutamine -> 4-amino-4-deoxychorismate + L-glutamate  (cytoplasm)
   Genes: 1234365.3.1346_21.peg or 1234365.3.304_22.peg

2. 4-aminobenzoate synthase, EC 4.1.3.38
   4-amino-4-deoxychorismate -> 4-Aminobenzoate + H+ + Pyruvate  (cytoplasm)
   Genes: 1234365.3.304_22.peg

3. dihydropteroate synthase, EC 2.5.1.15
   2-Amino-4-hydroxy-6-hydroxymethyl-7,8-dihydropteridine + 4-Aminobenzoate -> Dihydropteroate + H2O  (cytoplasm)
   Genes: WP_000636048.1 or C695_RS06355 or WP_000570922.1

4. dihydrofolate synthase, EC 6.3.2.12
   ATP + Dihydropteroate + L-glutamate -> ADP + 7,8-Dihydrofolate + H+ + phosphate  (cytoplasm)
   Genes: 1234365.3.1637_11_19.peg

5. dihydrofolate reductase, EC 1.5.1.3
   7,8-Dihydrofolate + NADP+ <-> Folate + NADPH  (cytoplasm)
   Genes: C695_RS06355

6. Dihydrofolate Reductase, EC 1.5.1.3
   7,8-Dihydrofolate + H+ + NADPH <-> NADP+ + 5,6,7,8-Tetrahydrofolate  (cytoplasm)
   Genes: 1234365.3.1293_13.peg

7. 5-Formyltetrahydrofolate:L-glutamate N-formiminotransferase
   5-formyltetrahydrofolate(2-) + L-glutamate <-> H+ + N-Formyl-L-glutamate + 5,6,7,8-Tetrahydrofolate  (cytoplasm)
   Genes: C695_RS05855 or WP_001223483.1

8. TetrahydrofolateL-glutamate gamma-ligase (ADP-forming), EC 6.3.2.17
   ATP + L-glutamate + 5,6,7,8-Tetrahydrofolate -> ADP + H+ + phosphate + Tetrahydrofolyl-[Glu](2)  (cytoplasm)
   Genes: 1234365.3.1637_11_19.peg

9. Glutamate formiminotransferase (EC 2.1.2.5) @ Glutamate formyltransferase
   5-Formiminotetrahydrofolate + L-glutamate <-> N-Formimidoyl-L-glutamate + H+ + 5,6,7,8-Tetrahydrofolate  (cytoplasm)
   Genes: C695_RS05855 or WP_001223483.1

10. Glycine Cleavage System, EC 2.1.2.10
   Glycine + NAD+ + 5,6,7,8-Tetrahydrofolate -> CO2 + 5,10-Methylenetetrahydrofolate + NADH + Ammonium  (cytoplasm)
   Genes: WP_000712480.1

11. Methylenetetrahydrofolate Dehydrogenase (NADP), EC 1.5.1.5
   5,10-Methylenetetrahydrofolate + NADP+ <-> 5,10-Methenyltetrahydrofolate + NADPH  (cytoplasm)
   Genes: C695_RS02980 and C695_RS02980

12. Methenyltetrahydrofolate Cyclohydrolase, EC 3.5.4.9
   H2O + 5,10-Methenyltetrahydrofolate <-> 10-Formyltetrahydrofolate + H+  (cytoplasm)
   Genes: C695_RS02980 and C695_RS02980

13. Folylpolyglutamate Synthetase (10Fthf), EC 6.3.2.17
   10-Formyltetrahydrofolate + ATP + 4 L-glutamate -> 10-formyltetrahydrofolate-[Glu](5) + ADP + 3 H2O + H+ + phosphate  (cytoplasm)
   Genes: C695_RS07955 and C695_RS07955

14. formyltetrahydrofolate deformylase, EC 3.5.1.10
   10-Formyltetrahydrofolate + H2O -> Formate + H+ + 5,6,7,8-Tetrahydrofolate  (cytoplasm)
   Genes: WP_000889170.1 or C695_RS07385

15. 5-Methyltetrahydrofolate:NAD+ Oxidoreductase / Ec:1.5.1.20
   5-Methyltetrahydrofolate + NAD+ <-> 2 H+ + 5,10-Methylenetetrahydrofolate + NADH  (cytoplasm)

16. dihydropteroate synthase, EC 2.5.1.15
   2-Amino-4-hydroxy-6-hydroxymethyl-7,8-dihydropteridine diphosphate + 4-Aminobenzoate -> Dihydropteroate + Diphosphate  (cytoplasm)
   Genes: 1234365.3.1293_13.peg

17. Meso-diaminopimelate D-dehydrogenase, EC 1.4.1.16
   meso-2,6-Diaminoheptanedioate + H2O + NADP+ <-> H+ + L-2-Amino-6-oxopimelate + NADPH + Ammonium  (cytoplasm)
   Genes: 1234365.3.301.peg

18. Dihydroneopterin triphosphate pyrophosphatase, EC 3.6.1.-
   7,8-dihydroneopterin 3-triphosphate(4-) + H2O -> Dihydroneopterin monophosphate + H+ + Diphosphate  (cytoplasm)

19. Dihydroneopterin monophosphate dephosphorylase, EC 3.6.1.-
   Dihydroneopterin monophosphate + H2O -> Dihydroneopterin + phosphate  (cytoplasm)

20. dihydroneopterin aldolase, EC 4.1.2.25
   Dihydroneopterin -> 2-Amino-4-hydroxy-6-hydroxymethyl-7,8-dihydropteridine + glycolaldehyde  (cytoplasm)
   Genes: 1234365.3.1598_7.peg or 1234365.3.843_7.peg

21. 2-amino-4-hydroxy-6-hydroxymethyldihydropteridine diphosphokinase, EC 2.7.6.3
   2-Amino-4-hydroxy-6-hydroxymethyl-7,8-dihydropteridine + ATP -> 2-Amino-4-hydroxy-6-hydroxymethyl-7,8-dihydropteridine diphosphate + AMP + H+  (cytoplasm)
   Genes: 1234365.3.1088.peg

22. 5-Formethyltetrahydrofolate Cyclo-Ligase, EC 6.3.3.2
   5-formyltetrahydrofolate(2-) + ATP -> ADP + 5,10-Methenyltetrahydrofolate + phosphate  (cytoplasm)
   Genes: WP_001087914.1 or WP_000816579.1 or C695_RS03870

23. GTP 7, 8-8, 9-Dihydrolase, EC 3.5.4.16
   GTP + H2O -> Formamidopyrimidine nucleoside triphosphate  (cytoplasm)
   Genes: C695_RS04735

24. Formamidopyrimidine Nucleoside Triphosphate 7, 8-8, 9-Dihydrolase, EC 3.5.4.16
   Formamidopyrimidine nucleoside triphosphate + H2O -> 2,5-Diaminopyrimidine nucleoside triphosphate + Formate + H+  (cytoplasm)
   Genes: C695_RS04735

25. GTP 7, 8-8, 9-Dihydrolase, EC 3.5.4.16
   2,5-Diaminopyrimidine nucleoside triphosphate -> 2,5-Diamino-6-(5-triphosphoryl-3,4-trihydroxy-2-oxopentyl)- amino-4-oxopyrimidine  (cytoplasm)
   Genes: C695_RS04735

26. 2-Amino-4-Hydroxy-6- (Erythro-1, 2, 3-Trihydroxypropyl) Dihydropteridine Triphosphate 7, 8-8, 9-Dihydrolase, EC 3.5.4.16
   7,8-dihydroneopterin 3-triphosphate(4-) + H2O -> 2,5-Diamino-6-(5-triphosphoryl-3,4-trihydroxy-2-oxopentyl)- amino-4-oxopyrimidine  (cytoplasm)
   Genes: C695_RS04735

Subsystem: Folate metabolism